Pathway: Biosynthesis of nucleotide sugars - Paenibacillus sp. JDR-2
KEGG pathway pjd01250
Organism: Paenibacillus sp. JDR-2 (Prokaryotes > Bacteria > Bacilli > Paenibacillus)
The steps and any description are KEGG's general ones. This genome's genes are matched to them by orthology.
Class: Pathway map

UDP-MurNAc biosynthesis, Fru-6P => UDP-MurNAc (module M00995, complete in this genome):
1. D-Fructose 6-phosphate => D-Glucosamine 6-phosphate. L-Glutamine + D-Fructose 6-phosphate <=> L-Glutamate + D-Glucosamine 6-phosphate (R00768, EC 2.6.1.16). Catalysed by glutamine---fructose-6-phosphate transaminase (isomerizing): Pjdr2_5628.
2. D-Glucosamine 6-phosphate => alpha-D-Glucosamine 1-phosphate. alpha-D-Glucosamine 1-phosphate <=> D-Glucosamine 6-phosphate (R02060, EC 5.4.2.10). Catalysed by phosphoglucosamine mutase: Pjdr2_5629.
3. alpha-D-Glucosamine 1-phosphate => N-Acetyl-alpha-D-glucosamine 1-phosphate. Acetyl-CoA + alpha-D-Glucosamine 1-phosphate <=> CoA + N-Acetyl-alpha-D-glucosamine 1-phosphate (R05332, EC 2.3.1.157). Catalysed by bifunctional UDP-N-acetylglucosamine pyrophosphorylase / glucosamine-1-phosphate N-acetyltransferase: Pjdr2_0035.
4. N-Acetyl-alpha-D-glucosamine 1-phosphate => UDP-N-acetyl-alpha-D-glucosamine. UTP + N-Acetyl-alpha-D-glucosamine 1-phosphate <=> Diphosphate + UDP-N-acetyl-alpha-D-glucosamine (R00416, EC 2.7.7.23). Catalysed by bifunctional UDP-N-acetylglucosamine pyrophosphorylase / glucosamine-1-phosphate N-acetyltransferase: Pjdr2_0035.
5. UDP-N-acetyl-alpha-D-glucosamine => UDP-N-acetyl-3-(1-carboxyvinyl)-D-glucosamine. Phosphoenolpyruvate + UDP-N-acetyl-alpha-D-glucosamine <=> UDP-N-acetyl-3-(1-carboxyvinyl)-D-glucosamine + Orthophosphate (R00660, EC 2.5.1.7). Catalysed by UDP-N-acetylglucosamine 1-carboxyvinyltransferase: Pjdr2_0139, Pjdr2_3051, Pjdr2_3888, Pjdr2_5800.
6. UDP-N-acetyl-3-(1-carboxyvinyl)-D-glucosamine => UDP-N-acetylmuramate. UDP-N-acetylmuramate + NAD+ <=> UDP-N-acetyl-3-(1-carboxyvinyl)-D-glucosamine + NADH + H+ (R03191, EC 1.3.1.98). Catalysed by UDP-N-acetylmuramate dehydrogenase: Pjdr2_3889. Alternatively: UDP-N-acetylmuramate + NADP+ <=> UDP-N-acetyl-3-(1-carboxyvinyl)-D-glucosamine + NADPH + H+ (R03192, EC 1.3.1.98). Catalysed by UDP-N-acetylmuramate dehydrogenase: Pjdr2_3889.

dTDP-L-Rha biosynthesis, Glc-1P => dTDP-L-Rha (module M00793, complete in this genome):
1. D-Glucose 1-phosphate => dTDP-glucose. dTTP + D-Glucose 1-phosphate <=> Diphosphate + dTDP-glucose (R02328, EC 2.7.7.24). Catalysed by glucose-1-phosphate thymidylyltransferase: Pjdr2_1432, Pjdr2_5447.
2. dTDP-glucose => dTDP-4-oxo-6-deoxy-D-glucose. dTDP-glucose <=> dTDP-4-oxo-6-deoxy-D-glucose + H2O (R06513, EC 4.2.1.46). Catalysed by dTDP-glucose 4,6-dehydratase: Pjdr2_4988.
3. dTDP-4-oxo-6-deoxy-D-glucose <=> dTDP-4-dehydro-beta-L-rhamnose (R06514, EC 5.1.3.13). Catalysed by dTDP-4-dehydrorhamnose 3,5-epimerase: Pjdr2_3845, Pjdr2_4989.
4. dTDP-4-dehydro-beta-L-rhamnose => dTDP-L-rhamnose. dTDP-L-rhamnose + NADP+ <=> dTDP-4-dehydro-beta-L-rhamnose + NADPH + H+ (R02777, EC 1.1.1.133). Catalysed by dTDP-4-dehydrorhamnose reductase: Pjdr2_4987.

UDP-Glc biosynthesis, Glc => UDP-Glc (module M00549, complete in this genome):
1. alpha-D-Glucose => alpha-D-Glucose 6-phosphate. ATP + alpha-D-Glucose <=> ADP + alpha-D-Glucose 6-phosphate (R01786, EC 2.7.1.2). Catalysed by glucokinase: Pjdr2_0170.
2. alpha-D-Glucose 6-phosphate => D-Glucose 1-phosphate. D-Glucose 1-phosphate <=> alpha-D-Glucose 6-phosphate (R00959, EC 5.4.2.2). Catalysed by phosphoglucomutase: Pjdr2_5787.
3. D-Glucose 1-phosphate => UDP-glucose. UTP + D-Glucose 1-phosphate <=> Diphosphate + UDP-glucose (R00289, EC 2.7.7.9). Catalysed by UTP--glucose-1-phosphate uridylyltransferase: Pjdr2_0364, Pjdr2_0401, Pjdr2_0787, Pjdr2_1220.

GDP-D-Rha biosynthesis, GDP-Man => GDP-D-Rha (module M01018, complete in this genome):
1. GDP-mannose => GDP-4-dehydro-6-deoxy-D-mannose. GDP-mannose <=> GDP-4-dehydro-6-deoxy-D-mannose + H2O (R00888, EC 4.2.1.47). Catalysed by GDPmannose 4,6-dehydratase: Pjdr2_0404, Pjdr2_3524.
2. GDP-4-dehydro-6-deoxy-D-mannose => GDP-6-deoxy-D-mannose. GDP-6-deoxy-D-mannose + NAD+ <=> GDP-4-dehydro-6-deoxy-D-mannose + NADH + H+ (R03397, EC 1.1.1.281). Catalysed by GDP-4-dehydro-6-deoxy-D-mannose reductase: Pjdr2_3512. Alternatively: GDP-6-deoxy-D-mannose + NADP+ <=> GDP-4-dehydro-6-deoxy-D-mannose + NADPH + H+ (R03399, EC 1.1.1.281). Catalysed by GDP-4-dehydro-6-deoxy-D-mannose reductase: Pjdr2_3512.

UDP-Gal biosynthesis, Gal => UDP-Gal (module M00554, complete in this genome):
1. alpha-D-Galactose => alpha-D-Galactose 1-phosphate. ATP + alpha-D-Galactose <=> ADP + alpha-D-Galactose 1-phosphate (R01092, EC 2.7.1.6). Catalysed by galactokinase: Pjdr2_1007, Pjdr2_5478.
2. alpha-D-Galactose 1-phosphate => UDP-alpha-D-galactose. UDP-glucose + alpha-D-Galactose 1-phosphate <=> D-Glucose 1-phosphate + UDP-alpha-D-galactose (R00955, EC 2.7.7.12). Catalysed by UDPglucose--hexose-1-phosphate uridylyltransferase: Pjdr2_1009.

UDP-GlcA/GalA biosynthesis, UDP-Glc => UDP-GlcA => UDP-GalA (module M00999, complete in this genome):
1. UDP-glucose => UDP-glucuronate. UDP-glucose + H2O + 2 NAD+ <=> UDP-glucuronate + 2 NADH + 2 H+ (R00286, EC 1.1.1.22). Catalysed by UDPglucose 6-dehydrogenase: Pjdr2_0365, Pjdr2_0414, Pjdr2_5448, Pjdr2_5490.
2. UDP-glucuronate <=> UDP-D-galacturonate (R01385, EC 5.1.3.6). Catalysed by UDP-glucuronate 4-epimerase: Pjdr2_0360, Pjdr2_5489.

GDP-D-Rha4N biosynthesis, Fru-6P => GDP-D-Rha4N (module M01006, partly present):
1. D-Fructose 6-phosphate <=> D-Mannose 6-phosphate. D-Mannose 6-phosphate <=> D-Fructose 6-phosphate (R00772, EC 5.3.1.8). Catalysed by mannose-6-phosphate isomerase: Pjdr2_1192.
2. D-Mannose 6-phosphate => D-Mannose 1-phosphate. Reaction R01818. No gene is listed for this step.
3. D-Mannose 1-phosphate => GDP-mannose. GTP + D-Mannose 1-phosphate <=> Diphosphate + GDP-mannose (R00885, EC 2.7.7.13). Catalysed by mannose-1-phosphate guanylyltransferase: Pjdr2_0410, Pjdr2_1222, Pjdr2_3513, Pjdr2_4993.
4. GDP-mannose => GDP-4-dehydro-6-deoxy-D-mannose. Reaction R00888 (Pjdr2_0404, Pjdr2_3524), as in step 1 of module M01018.
5. GDP-4-dehydro-6-deoxy-D-mannose => GDP-4-amino-4,6-dideoxy-alpha-D-mannose. GDP-4-amino-4,6-dideoxy-alpha-D-mannose + 2-Oxoglutarate <=> GDP-4-dehydro-6-deoxy-D-mannose + L-Glutamate (R10460, EC 2.6.1.102). Catalysed by perosamine synthetase: Pjdr2_3523.

CDP-Abe biosynthesis, Glc-1P => CDP-Abe (module M01030, partly present):
1. D-Glucose 1-phosphate => CDP-glucose. CTP + D-Glucose 1-phosphate <=> Diphosphate + CDP-glucose (R00956, EC 2.7.7.33). Catalysed by glucose-1-phosphate cytidylyltransferase: Pjdr2_3842.
2. CDP-glucose => CDP-4-dehydro-6-deoxy-D-glucose. CDP-glucose <=> CDP-4-dehydro-6-deoxy-D-glucose + H2O (R02426, EC 4.2.1.45). Catalysed by CDP-glucose 4,6-dehydratase: Pjdr2_3843.
3. CDP-4-dehydro-6-deoxy-D-glucose => CDP-4-dehydro-3,6-dideoxy-D-glucose. Reaction R03391 or R03392. No gene is listed for this step.
4. CDP-4-dehydro-3,6-dideoxy-D-glucose => CDP-abequose. Reaction R08711. No gene is listed for this step.

Further reactions:
UDP-N-acetyl-alpha-D-glucosamine => UDP-N-acetyl-2-amino-2-deoxy-D-glucuronate. UDP-N-acetyl-alpha-D-glucosamine + 2 NAD+ + H2O <=> UDP-N-acetyl-2-amino-2-deoxy-D-glucuronate + 2 NADH + 2 H+ (R00421, EC 1.1.1.136). Catalysed by UDP-N-acetyl-D-glucosamine dehydrogenase: Pjdr2_4168.
UDP-N-acetyl-2-amino-2-deoxy-D-glucuronate => UDP-2-acetamido-2-deoxy-alpha-D-ribo-hex-3-uluronate. UDP-N-acetyl-2-amino-2-deoxy-D-glucuronate + NAD+ <=> UDP-2-acetamido-2-deoxy-alpha-D-ribo-hex-3-uluronate + NADH + H+ (R10140, EC 1.1.1.335). Catalysed by UDP-N-acetyl-2-amino-2-deoxyglucuronate dehydrogenase: Pjdr2_4073.
GDP-4-dehydro-6-deoxy-D-mannose => GDP-L-fucose. GDP-L-fucose + NADP+ <=> GDP-4-dehydro-6-deoxy-D-mannose + NADPH + H+ (R05692, EC 1.1.1.271). Catalysed by GDP-L-fucose synthase: Pjdr2_0403.
UDP-N-acetyl-alpha-D-glucosamine <=> UDP-N-acetyl-D-mannosamine (R00420, EC 5.1.3.14). Catalysed by UDP-N-acetylglucosamine 2-epimerase (non-hydrolysing): Pjdr2_5827.
UDP-glucose <=> UDP-alpha-D-galactose (R00291, EC 5.1.3.2). Catalysed by UDP-glucose 4-epimerase: Pjdr2_1008, Pjdr2_4159, Pjdr2_4167, Pjdr2_5753.
D-Glucose 1-phosphate => ADP-glucose. ATP + D-Glucose 1-phosphate <=> Diphosphate + ADP-glucose (R00948, EC 2.7.7.27). Catalysed by glucose-1-phosphate adenylyltransferase: Pjdr2_1042, Pjdr2_2259, Pjdr2_2260.
alpha-D-Glucose 6-phosphate <=> D-Fructose 6-phosphate (R13199, EC 5.3.1.9). Catalysed by glucose-6-phosphate isomerase: Pjdr2_1257.
D-Fructose => D-Fructose 6-phosphate. ATP + D-Fructose <=> ADP + D-Fructose 6-phosphate (R00760, EC 2.7.1.4). Catalysed by fructokinase: Pjdr2_1191, Pjdr2_5211.

Modules complete in this genome:
UDP-Glc biosynthesis, Glc => UDP-Glc (M00549)
UDP-Gal biosynthesis, Gal => UDP-Gal (M00554)
dTDP-L-Rha biosynthesis, Glc-1P => dTDP-L-Rha (M00793)
UDP-GlcNAc biosynthesis, prokaryotes, Fru-6P => UDP-GlcNAc (M00909)
UDP-MurNAc biosynthesis, Fru-6P => UDP-MurNAc (M00995)
GDP-L-Fuc biosynthesis, GDP-Man => GDP-L-Fuc (M01016)
UDP-GlcA/GalA biosynthesis, UDP-Glc => UDP-GlcA => UDP-GalA (M00999)
GDP-D-Rha biosynthesis, GDP-Man => GDP-D-Rha (M01018)
